Path2Models BMID000000141528: Citrate cycle (TCA cycle)
Organism: Rickettsia prowazekii str. Chernikova
22 reactions and 17 genes.
The model assigns no subsystems; reactions are grouped by the KEGG pathway of their KEGG reaction, so a group may be only a fragment of its pathway. Arrows are two-way because the pipeline did not curate directions.

1. oxalosuccinate carboxy-lyase (2-oxoglutarate-forming) (MNXR5404_i), EC 1.1.1.41, 1.1.1.42, 4.1.1.-
   H(+) + oxalatosuccinate(3-) ⇌ CO(2) + 2-oxoglutarate  (intracellular)
   Genes: M9W_RS01345
   KEGG R00268

2. R00621 (MNXR59171_i), EC 1.2.4.2
   2 H(+) + 2-oxoglutarate + Thiamine diphosphate ⇌ CO(2) + 3-Carboxy-1-hydroxypropyl-ThPP  (intracellular)
   Genes: M9W_RS00900 or odhB or lpdA or lpdA
   KEGG R00621

3. R03316 (MNXR59473_i), EC 1.2.4.2
   [Dihydrolipoyllysine-residue succinyltransferase] S-succinyldihydrolipoyllysine + Thiamine diphosphate ⇌ 3-Carboxy-1-hydroxypropyl-ThPP + Enzyme N6-(lipoyl)lysine  (intracellular)
   Genes: M9W_RS00900 or odhB or lpdA or lpdA
   KEGG R03316

4. R03270 (MNXR59470_i), EC 1.2.4.1
   H(+) + [Dihydrolipoyllysine-residue acetyltransferase] S-acetyldihydrolipoyllysine + Thiamine diphosphate ⇌ 2-Hydroxyethyl-ThPP + Enzyme N6-(lipoyl)lysine  (intracellular)
   Genes: pdhA or M9W_RS01330 or lpdA or M9W_RS02670 or lpdA
   KEGG R03270

5. pyruvate:thiamin diphosphate acetaldehydetransferase (decarboxylating) (MNXR59103_i), EC 1.2.4.1, 2.2.1.6, 4.1.1.1
   H(+) + H(+) + pyruvate + Thiamine diphosphate ⇌ CO(2) + 2-Hydroxyethyl-ThPP  (intracellular)
   Genes: pdhA or M9W_RS01330 or lpdA or M9W_RS02670 or lpdA
   KEGG R00014

6. pyruvate:ferredoxin 2-oxidoreductase (CoA-acetylating) (MNXR56605_i), EC 1.2.7.-, 1.2.7.1
   H(+) + CO(2) + reduced ferredoxin + acetyl-CoA(4-) ⇌ CoA + oxidized ferredoxin + pyruvate  (intracellular)
   Genes: pdhA or M9W_RS01330 or lpdA or M9W_RS02670 or lpdA
   KEGG R01196

7. 2-oxoglutarate:ferredoxin oxidoreductase (decarboxylating) (MNXR3972_i), EC 1.2.7.3
   2 H(+) + CO(2) + 2 reduced ferredoxin + succinyl-CoA(5-) ⇌ CoA + 2 oxidized ferredoxin + 2-oxoglutarate  (intracellular)
   Genes: odhB or M9W_RS00900 or lpdA or lpdA
   KEGG R01197

8. Isocitrate:NAD+ oxidoreductase (decarboxylating) (MNXR31728_i), EC 1.1.1.286, 1.1.1.41
   NAD(+) + isocitrate(3-) ⇌ NADH(2-) + CO(2) + 2-oxoglutarate  (intracellular)
   Genes: M9W_RS01345
   KEGG R00709

9. enzyme N6-(dihydrolipoyl)lysine:NAD+ oxidoreductase (MNXR60456_i), EC 1.8.1.4
   H(+) + NADH(2-) + Enzyme N6-(lipoyl)lysine ⇌ dihydrolipoylprotein + NAD(+)  (intracellular)
   Genes: lpdA or lpdA or odhB or M9W_RS00900 or pdhA or M9W_RS01330 or M9W_RS02670
   KEGG R07618

10. acetyl-CoA:enzyme N6-(dihydrolipoyl)lysine S-acetyltransferase (MNXR15075_i), EC 2.3.1.12
   dihydrolipoylprotein + acetyl-CoA(4-) ⇌ CoA + [Dihydrolipoyllysine-residue acetyltransferase] S-acetyldihydrolipoyllysine  (intracellular)
   Genes: M9W_RS02670 or pdhA or M9W_RS01330 or lpdA or lpdA
   KEGG R02569

11. succinyl-CoA:enzyme N6-(dihydrolipoyl)lysine S-succinyltransferase (MNXR15076_i), EC 2.3.1.61
   dihydrolipoylprotein + succinyl-CoA(5-) ⇌ CoA + [Dihydrolipoyllysine-residue succinyltransferase] S-succinyldihydrolipoyllysine  (intracellular)
   Genes: odhB or M9W_RS00900 or lpdA or lpdA
   KEGG R02570

12. (S)-malate:NAD+ oxidoreductase (MNXR3464_i), EC 1.1.1.299, 1.1.1.37, 1.1.1.38
   H(+) + NADH(2-) + oxaloacetate ⇌ NAD(+) + (S)-malate  (intracellular)
   Genes: mdh
   KEGG R00342

13. (S)-malate hydro-lyase (fumarate-forming) (MNXR2338_i), EC 4.2.1.2
   H2O + fumarate(2-) ⇌ (S)-malate  (intracellular)
   Genes: fumC
   KEGG R01082

14. Isocitrate:NADP+ oxidoreductase (MNXR35657_i), EC 1.1.1.42
   H(+) + oxalatosuccinate(3-) + NADPH ⇌ NADP(+) + isocitrate(3-)  (intracellular)
   Genes: M9W_RS01345
   KEGG R01899

15. isocitrate hydro-lyase (cis-aconitate-forming) (MNXR30609_i), EC 4.2.1.3
   H2O + cis-aconitate(3-) ⇌ isocitrate(3-)  (intracellular)
   Genes: acnA
   KEGG R01900

16. citrate hydro-lyase (cis-aconitate-forming) (MNXR443_i), EC 4.2.1.3, 4.2.1.4
   H2O + cis-aconitate(3-) ⇌ citrate  (intracellular)
   Genes: acnA
   KEGG R01325

17. acetyl-CoA:oxaloacetate C-acetyltransferase (thioester-hydrolysing) (MNXR1298_i), EC 2.3.3.1, 2.3.3.3, 4.1.3.7
   H2O + acetyl-CoA(4-) + oxaloacetate ⇌ H(+) + CoA + citrate  (intracellular)
   Genes: M9W_RS04290
   KEGG R00351

18. acetyl-CoA:oxaloacetate C-acetyltransferase [(pro-S)-carboxymethyl-forming, ADP-phosphorylating] (MNXR389_i), EC 2.3.3.8, 4.1.3.6
   CoA + citrate + ATP ⇌ acetyl-CoA(4-) + oxaloacetate + ADP + phosphate  (intracellular)
   Genes: M9W_RS04290
   KEGG R00352

19. Succinate:CoA ligase (ADP-forming) (MNXR4958_i), EC 6.2.1.4, 6.2.1.5
   ADP + phosphate + succinyl-CoA(5-) ⇌ CoA + succinate(2-) + ATP  (intracellular)
   Genes: sucD or sucC
   KEGG R00405

20. Succinate:CoA ligase (GDP-forming) (MNXR55927_i), EC 6.2.1.4
   H(+) + CoA + succinate(2-) + GTP ⇌ GDP(2-) + phosphate + succinyl-CoA(5-)  (intracellular)
   Genes: sucD or sucC
   KEGG R00432

21. Succinate:CoA ligase (IDP-forming) (MNXR59181_i), EC 6.2.1.4
   H(+) + phosphate + IDP + succinyl-CoA(5-) ⇌ CoA + succinate(2-) + ITP(3-)  (intracellular)
   Genes: sucD or sucC
   KEGG R00727

22. Succinate:ubiquinone oxidoreductase (MNXR35686_i), EC 1.3.5.1
   succinate(2-) + Ubiquinone ⇌ Ubiquinol + fumarate(2-)  (intracellular)
   Genes: M9W_RS00215 or sdhC or sdhD or sdhA
   KEGG R02164

Genes: pdhA, M9W_RS01330, lpdA, M9W_RS02670, odhB, M9W_RS00900, sucD, sucC, M9W_RS01345, fumC, acnA, M9W_RS04290, mdh, M9W_RS00215, sdhC, sdhD, sdhA